One subsystem of GCF_964062635.1_Pediococcus_ethanolidurans_CIRM-BIA2669_protein_gapfilled_noO2_appliedMedium (Shinzen31/content), a genome-scale metabolic model of an organism or community that the file does not name: 3 reactions and 3 genes.
The model file names no subsystems; reactions are grouped by the subsystem or pathway that their identifiers have in BiGG, VMH, KEGG or MetaCyc, so a group may be only a fragment of its pathway.

- L-Glutamate ⇌ D-Glutamate in the cytosol. glutamate racemase (EC 5.1.1.3), encoded by WP_272885371.1.
- D-Glutamate + UDP-N-acetylmuramoyl-L-alanine + ATP → ADP + Phosphate + H+ + UDP-N-acetylmuramoyl-L-alanyl-D-glutamate in the cytosol. UDP-N-acetylmuramoyl-L-alanine:D-glutamate ligase(ADP-forming) (EC 6.3.2.9), encoded by WP_260365116.1.
- ATP + L-Alanine + UDP-MurNAc → ADP + Phosphate + H+ + UDP-N-acetylmuramoyl-L-alanine in the cytosol. UDP-N-acetylmuramate:L-alanine ligase (ADP-forming) (EC 6.3.2.8), encoded by WP_057806413.1.

Genes: WP_260365116.1, WP_272885371.1, WP_057806413.1

Subsystem: D-Glutamine and D-glutamate metabolism